Organism: Bos taurus
Category: Metabolite Pathway / Metabolic
Propagated by homology from SMP0026350

## Reactions among these elements
1. Dihydroxyacetone phosphate + NADH => Glycerol 3-phosphate + NAD; catalyst: Glycerol-3-phosphate dehydrogenase [NAD(+)], cytoplasmic (GPD1)
2. Heneicosanoyl-CoA + Glycerol 3-phosphate => Coenzyme A + LysoPA(21:0/0:0); catalyst: Glycerol-3-phosphate acyltransferase (GNPAT)
3. LysoPA(21:0/0:0) + Lauroyl-CoA => Coenzyme A + PA(21:0/12:0); catalyst: 1-Acyl-sn-glycerol-3-phosphate acyltransferase (AGPAT1)
4. PA(21:0/12:0) + Water => DG(21:0/12:0/0:0) + Phosphate; catalyst: Phosphatidate phosphatase
5. DG(21:0/12:0/0:0) + Decanoyl-CoA => TG(21:0/12:0/10:0) + Coenzyme A; catalyst: Diacylglycerol O-acyltransferase

## Proteins
Glycerol-3-phosphate dehydrogenase [NAD(+)], cytoplasmic (GPD1, Q5EA88)

## Metabolites
Coenzyme A; Decanoyl-CoA; DG(21:0/12:0/0:0); Dihydroxyacetone phosphate; Glycerol 3-phosphate; Heneicosanoyl-CoA; Hydrogen Ion; Lauroyl-CoA; LysoPA(21:0/0:0); NAD; NADH; PA(21:0/12:0); Phosphate; TG(21:0/12:0/10:0); Water

## Description
A triglyceride (TG, triacylglycerol, TAG, or triacylglyceride) is an ester derived from glycerol and three fatty acids. Triglycerides are the main constituents of body fat in humans and other animals, as well as vegetable fat. They are also present in the blood to enable the bidirectional transference of adipose fat and blood glucose from the liver, and are a major component of human skin oils. (Wikipedia) De novo biosynthesis of triglycerides is also known as the phosphatidic acid pathway, and it is mainly associated with the liver and adipose tissue. All membrane-localized enzymes are coloured dark green in the image. First, dihydroxyacetone phosphate (or glycerone phosphate) from glycolysis is used by the cytosolic enzyme glycerol-3-phosphate dehydrogenase [NAD(+)] to synthesize sn-glycerol 3-phosphate. Second, the mitochondrial outer membrane enzyme glycerol-3-phosphate acyltransferase esterifies an acyl-group to the sn-1 position of sn-glycerol 3-phosphate to form 1-acyl-sn-glycerol 3-phosphate (lysophosphatidic acid or LPA). The next three steps are localized to the endoplasmic reticulum membrane. The enzyme 1-acyl-sn-glycerol-3-phosphate acyltransferase converts LPA into phosphatidic acid (1,2-diacyl-sn-glycerol 3-phosphate) by esterifying an acyl-group to the sn-2 position of the glycerol backbone. Next, magnesium-dependent phosphatidate phosphatase catalyzes the conversion of phosphatidic acid into diacylglycerol. Last, the enzyme diacylglycerol O-acyltransferase synthesizes triacylglycerol from diacylglycerol and a fatty acyl-CoA.

## References
PMID 16305752, PMID 16276094, PMID 11860120, PMID 19393038, PMID 11827942, PMID 12077321

Pathway: De Novo Triacylglycerol Biosynthesis TG(21:0/12:0/10:0) (SMP0158329)